gamma-linolenate biosynthesis II (animals) in Rhodotorula toruloides NP11
Subsystem of Rhodosporidium toruloides-GEM_v1.3.0 (ranaabarghout/kinGEMs), a genome-scale metabolic model of Rhodotorula toruloides NP11. It holds 3 reactions and 4 genes.
The model file names no subsystems; reactions are grouped by the subsystem or pathway that their identifiers have in BiGG, VMH, KEGG or MetaCyc, so a group may be only a fragment of its pathway.

1. fatty-acid--CoA ligase (linoleate), endoplasmic reticulum membrane
   linoleate + CoA + ATP => linoleoyl-CoA + AMP + diphosphate  (endoplasmic reticulum membrane)
   Genes: RHTO_00058 or RHTO_04350

2. fatty-acid--CoA ligase (linoleate), lipid particle
   linoleate + CoA + ATP => linoleoyl-CoA + diphosphate + AMP  (lipid particle)
   Genes: RHTO_00058 or RHTO_04350

3. fatty-acid--CoA ligase (linoleate), peroxisome
   linoleate + ATP + CoA => linoleoyl-CoA + AMP + diphosphate  (peroxisome)
   Genes: RHTO_04941 or RHTO_04957

Genes: RHTO_00058, RHTO_04350, RHTO_04941, RHTO_04957